Glycerophospholipid metabolism in an organism or community that the file does not name
Subsystem of LR_RA (itsamit/BovineGut), a genome-scale metabolic model of an organism or community that the file does not name. It holds 16 reactions and 17 genes.
The model file names no subsystems; reactions are grouped by the subsystem or pathway that their identifiers have in BiGG, VMH, KEGG or MetaCyc, so a group may be only a fragment of its pathway.

- Aminoethanol -> Acetaldehyde + NH3 in the c0ra. ethanolamine ammonia lyase acetaldehyde forming (EC 4.3.1.7), encoded by fig|6666666.1104744.peg.3177.
- NADP + Glycerol-3-phosphate <-> NADPH + H+ + Glycerone-phosphate in the c0ra. sn-Glycerol-3-phosphate:NADP+ 2-oxidoreductase (EC 1.1.1.94), encoded by fig|6666666.1104744.peg.2302 or fig|6666666.1104744.peg.2302.
- NAD + Glycerol-3-phosphate <-> NADH + H+ + Glycerone-phosphate in the c0ra. sn-Glycerol-3-phosphate:NAD+ 2-oxidoreductase (EC 1.1.1.8, 1.1.1.94), encoded by fig|6666666.1104744.peg.2302 or fig|6666666.1104744.peg.2302.
- Acyl-CoA + Glycerone-phosphate <-> Acylglycerone phosphate + CoA in the c0ra. Acyl-CoA:glycerone-phosphate O-acyltransferase (EC 2.3.1.42), encoded by fig|6666666.1104744.peg.2621 or fig|6666666.1104744.peg.2208.
- FAD + H+ + Glycerol-3-phosphate <-> FADH2 + Glycerone-phosphate in the c0ra. sn-Glycerol-3-phosphate:(acceptor) 2-oxidoreductase (EC 1.1.5.3, 1.1.99.5), encoded by fig|6666666.1104744.peg.4062.
- Phosphoethanolamine + CTP <-> PPi + CDPethanolamine in the c0ra. CTP:ethanolamine-phosphate cytidylyltransferase (EC 2.7.7.14), encoded by fig|6666666.1104744.peg.3345.
- CTP + Glycerol-3-phosphate <-> CDPglycerol + PPi in the c0ra. CTP:sn-glycerol-3-phosphate cytidylyltransferase (EC 2.7.7.39), encoded by fig|6666666.1104744.peg.3902 or fig|6666666.1104744.peg.895.
- Glycerophosphocholine + H2O -> Choline + H+ + Glycerol-3-phosphate in the c0lr. sn-Glycero-3-phosphocholine glycerophosphohydrolase (EC 3.1.4.2, 3.1.4.46), encoded by fig|6666666.1104740.peg.267 or fig|6666666.1104740.peg.424.
- NADP + Glycerol-3-phosphate <-> NADPH + H+ + Glycerone-phosphate in the c0lr. sn-Glycerol-3-phosphate:NADP+ 2-oxidoreductase (EC 1.1.1.94), encoded by fig|6666666.1104740.peg.1971 or fig|6666666.1104740.peg.1971.
- NAD + Glycerol-3-phosphate <-> NADH + H+ + Glycerone-phosphate in the c0lr. sn-Glycerol-3-phosphate:NAD+ 2-oxidoreductase (EC 1.1.1.8, 1.1.1.94), encoded by fig|6666666.1104740.peg.1971 or fig|6666666.1104740.peg.1971.
- Acyl-CoA + Glycerone-phosphate <-> Acylglycerone phosphate + CoA in the c0lr. Acyl-CoA:glycerone-phosphate O-acyltransferase (EC 2.3.1.42), encoded by fig|6666666.1104740.peg.727 or fig|6666666.1104740.peg.564.
- CTP + Glycerol-3-phosphate <-> CDPglycerol + PPi in the c0lr. CTP:sn-glycerol-3-phosphate cytidylyltransferase (EC 2.7.7.39), encoded by fig|6666666.1104740.peg.684.
- ATP + Choline <-> Phosphocholine + ADP + H+ in the c0lr. ATP:choline phosphotransferase (EC 2.7.1.32), encoded by fig|6666666.1104740.peg.1287.
- Phosphoethanolamine + CTP <-> PPi + CDPethanolamine in the c0lr. CTP:ethanolamine-phosphate cytidylyltransferase (EC 2.7.7.14), encoded by fig|6666666.1104740.peg.1073.
- H2O + Glycerophosphoethanolamine -> H+ + Glycerol-3-phosphate + Aminoethanol in the c0lr. sn-Glycero-3-phosphoethanolamine glycerophosphohydrolase (EC 3.1.4.2, 3.1.4.46), encoded by fig|6666666.1104740.peg.267 or fig|6666666.1104740.peg.424.
- Aminoethanol -> Acetaldehyde + NH3 in the c0lr. ethanolamine ammonia lyase acetaldehyde forming (EC 4.3.1.7), encoded by fig|6666666.1104740.peg.1835.